Isoleucine Biosynthesis (SMP0397998)

Organism: Bacteroides fluxus YIT 12057
Category: Metabolite Pathway / Metabolic
Propagated by homology from SMP0000838

Summary
Isoleucine biosynthesis begins with L-threonine from the threonine biosynthesis pathway. L-threonine interacts with threonine dehydratase biosynthetic releasing water, a hydrogen ion and (2Z)-2-aminobut-2-enoate. The latter is isomerized into a 2-iminobutanoate which interacts with water and a hydrogen ion spontaneously, resulting in the release of ammonium and 2-ketobutyric acid. 2-ketobutyric acid reacts with pyruvic acid and hydrogen ions through an acetohydroxybutanoate synthase / acetolactate synthase 2 resulting in carbon dioxide and (S)-2-Aceto-2-hydroxybutanoic acid. (S)-2-Aceto-2-hydroxybutanoic acid is reduced by an NADPH driven acetohydroxy acid isomeroreductase releasing NADP and acetohydroxy acid isomeroreductase. The latter compound is dehydrated by a dihydroxy acid dehydratase resulting in 3-methyl-2-oxovaleric acid. This compound reacts in a reversible reaction with L-glutamic acid through a Branched-chain-amino-acid aminotransferase resulting in oxoglutaric acid and L-isoleucine. L-isoleucine can also be transported into the cytoplasm through two different methods: a branched chain amino acid ABC transporter or a branched chain amino acid transporter BrnQy.